GCF_001421905 (apachecolab/GEM-Generation-Pipeline): Nucleotide Metabolism
Organism: an organism or community that the file does not name
21 reactions and 5 genes.
The model file names no subsystems; reactions are grouped by the subsystem or pathway that their identifiers have in BiGG, VMH, KEGG or MetaCyc, so a group may be only a fragment of its pathway.

- ADPribose + H2O -> AMP + Alpha-D-Ribose 5-phosphate + 2 H+ in the cytosol. ADPribose diphosphatase, encoded by WP_056143696.1.
- 5-amino-1-(5-phospho-D-ribosyl)imidazole + ATP + Bicarbonate -> 5-amino-1-(5-phospho-D-ribosyl)imidazole-4-carboxylate + ADP + H+ + Phosphate in the cytosol. NCAIR synthetase and NCAIR mutase, encoded by WP_056137985.1.
- Cytidine + DTTP <-> CMP + DTDP + H+ in the cytosol. DTTP cytidine 5'-phosphotransferase, encoded by WP_056148263.1.
- ATP + Ammonium + UTP -> ADP + CTP + 2 H+ + Phosphate in the cytosol. CTP synthase  NH3 (EC 6.3.4.2), encoded by WP_056140535.1.
- ATP + Cytidine -> ADP + CMP + H+ in the cytosol. Cytidine kinase (ATP), encoded by WP_056148263.1.
- Cytidine + GTP -> CMP + GDP + H+ in the cytosol. Cytidine kinase (GTP), encoded by WP_056148263.1.
- Cytidine + DGTP <-> CMP + DGDP + H+ in the cytosol. Cytidylate kinase (dCMP,dGTP), encoded by WP_056148263.1.
- Cytidine + DATP -> CMP + DADP + H+ in the cytosol. DATP cytidine 5'-phosphotransferase, encoded by WP_056148263.1.
- DATP + Uridine -> DADP + UMP + H+ in the cytosol. DATP uridine 5'-phosphotransferase, encoded by WP_056148263.1.
- Cytidine + DCTP -> CMP + DCDP + H+ in the cytosol. DCTP cytidine 5'-phosphotransferase, encoded by WP_056148263.1.
- DGTP + Uridine -> DGDP + UMP + H+ in the cytosol. DGTP uridine 5'-phosphotransferase, encoded by WP_056148263.1.
- DTTP + Uridine -> DTDP + UMP + H+ in the cytosol. DTTP uridine 5'-phosphotransferase, encoded by WP_056148263.1.
- Cytidine + DUTP -> CMP + DUDP + H+ in the cytosol. DUTP cytidine 5'-phosphotransferase, encoded by WP_056148263.1.
- DUTP + Uridine -> DUDP + UMP + H+ in the cytosol. DUTP uridine 5'-phosphotransferase, encoded by WP_056148263.1.
- 5-Methylcytosine + H2O + H+ -> Ammonium + Thymine in the cytosol. 5-Methylcytosine aminohydrolase (EC 3.5.4.1), encoded by WP_056145239.1.
- Cytidine + UTP -> CMP + UDP + H+ in the cytosol. UTP cytidine 5'-phosphotransferase, encoded by WP_056148263.1.
- DCTP + Uridine -> DCDP + UMP + H+ in the cytosol. DCTP uridine 5'-phosphotransferase, encoded by WP_056148263.1.
- Uridine + UTP -> UDP + UMP + H+ in the cytosol. UTP uridine 5'-phosphotransferase, encoded by WP_056148263.1.
- ATP + Uridine -> ADP + UMP + H+ in the cytosol. Uridine kinase (ATP:Uridine), encoded by WP_056148263.1.
- GTP + Uridine -> GDP + UMP + H+ in the cytosol. Uridine kinase (GTP:Uridine), encoded by WP_056148263.1.
- ITP + Uridine -> IDP + UMP + H+ in the cytosol. Uridine kinase (ITP:Uridine), encoded by WP_056148263.1.